One subsystem of 203.100 (emmamglass/ProbioticsAndWomensHealth), a genome-scale metabolic model of Campylobacter rectus: 4 reactions and 3 genes.
The model file names no subsystems; reactions are grouped by the subsystem or pathway that their identifiers have in BiGG, VMH, KEGG or MetaCyc, so a group may be only a fragment of its pathway.
Identifiers like crx:CRECT_2215 are KEGG genes, often of other species, which seem to stand in for this genome's matching genes.

- Perillaldehyde + H2O + NAD <-> Perillic acid + NADH + 2 H+ in the cytosol. Aldehyde:NAD+ oxidoreductase (EC 1.2.1.3), encoded by crx:CRECT_2215.
- cis-2-Methyl-5-isopropylhexa-2,5-dienoyl-CoA + H2O <-> 3-Hydroxy-2,6-dimethyl-5-methylene-heptanoyl-CoA in the cytosol. cis-2-Methyl-5-isopropylhexa-2,5-dienoyl-CoA hydro-lyase (EC 4.2.1.17), encoded by cij:WG74_03375.
- trans-2-Methyl-5-isopropylhexa-2,5-dienoyl-CoA + H2O <-> 3-Hydroxy-2,6-dimethyl-5-methylene-heptanoyl-CoA in the cytosol. trans-2-Methyl-5-isopropylhexa-2,5-dienoyl-CoA hydro-lyase (EC 4.2.1.17), encoded by cij:WG74_03375.
- (4S,7R)-4-Isopropenyl-7-methyl-2-oxo-oxepanone + H2O -> (3S)-6-Hydroxy-3-isopropenyl-heptanoate + H+ in the cytosol. 4-isopropenyl-7-methyloxepan-2-one lactonohydrolase (EC 3.1.1.83), encoded by brc:BCCGELA001_30945.

Subsystem: Limonene and pinene degradation